One subsystem of bin33_IDBA_re-assembly_contigs.fa_assembly.RAST.mdl (vicru93/Community-scale-metabolic-modelling-in-AD), a genome-scale metabolic model of an organism or community that the file does not name: 7 reactions and 2 genes.
The model file names no subsystems; reactions are grouped by the subsystem or pathway that their identifiers have in BiGG, VMH, KEGG or MetaCyc, so a group may be only a fragment of its pathway.

- Pyruvate + H+ + 2-Oxobutyrate -> CO2 + 2-Aceto-2-hydroxybutanoate in the cytosol. pyruvate:2-oxobutanoate acetaldehydetransferase (decarboxylating) (EC 2.2.1.6), encoded by bin33_IDBA_re-assembly_contigs.fa_assembly.RAST.CDS.2065_mRNA and bin33_IDBA_re-assembly_contigs.fa_assembly.RAST.CDS.2065.
- 2-Aceto-2-hydroxybutanoate -> (R)-3-Hydroxy-3-methyl-2-oxopentanoate in the cytosol. (S)-2-Aceto-2-hydroxybutanoate:NADP+ oxidoreductase (isomerizing) (EC 1.1.1.86, 5.4.99.3), no gene assigned.
- NADPH + H+ + (R)-3-Hydroxy-3-methyl-2-oxopentanoate -> 2,3-Dihydroxy-3-methylvalerate + NADP in the cytosol. (R)-2,3-Dihydroxy-3-methylpentanoate:NADP+ oxidoreductase (isomerizing) (EC 1.1.1.86), no gene assigned.
- 2,3-Dihydroxy-3-methylvalerate -> H2O + 3MOP in the cytosol. (R)-2,3-Dihydroxy-3-methylpentanoate hydro-lyase (EC 4.2.1.9), no gene assigned.
- 2 Pyruvate + H+ -> CO2 + (2S)-2-hydroxy-2-methyl-3-oxobutanoate in the cytosol. pyruvate:pyruvate acetaldehydetransferase (decarboxylating) (EC 4.1.3.18, 2.2.1.6), encoded by bin33_IDBA_re-assembly_contigs.fa_assembly.RAST.CDS.2065_mRNA and bin33_IDBA_re-assembly_contigs.fa_assembly.RAST.CDS.2065.
- H+ + 2-isopropyl-3-oxosuccinate -> CO2 + 4MOP in the cytosol. 2-Oxo-4-methyl-3-carboxypentanoate decarboxylation, no gene assigned.
- H2O + Acetyl-CoA + 3-Methyl-2-oxobutanoate -> 2-Isopropylmalate + CoA + H+ in the cytosol. acetyl-CoA:3-methyl-2-oxobutanoate C-acetyltransferase (thioester-hydrolysing, carboxymethyl-forming) (EC 4.1.3.12, 2.3.3.13), no gene assigned.

Subsystem: Valine, leucine and isoleucine biosynthesis